AGORA2 Escherichia coli KTE194: Heme synthesis
Organism: Escherichia coli KTE194
9 reactions and 12 genes.

reaction | equation | compartment | EC | gene rule | PMID
Ferrochelatase, Cytosol | Fe2+ + Protoporphyrin => 2 H+ + Protoheme | cytosol | - | A13Y_RS19535 | -
Heme O synthase | Farnesyl diphosphate + H2O + Protoheme => Heme O + Diphosphate | cytosol | 2.5.1.- | A13Y_RS19765 | -
glutamate-1-semialdehyde aminotransferase | L-Glutamate 1-semialdehyde <=> 5-Amino-4-oxopentanoate | cytosol | 5.4.3.8 | A13Y_RS20965 | -
Porphobilinogen Synthase | 2 5-Amino-4-oxopentanoate => 2 H2O + H+ + Porphobilinogen | cytosol | 4.2.1.24 | A13Y_RS20035 or WP_000444012.1 | -
Hydroxymethylbilane Synthase | H2O + 4 Porphobilinogen => Hydroxymethylbilane + 4 Ammonium | cytosol | 2.5.1.61, 4.3.1.8 | A13Y_RS02070 | -
Uroporphyrinogen-Iii Synthase | Hydroxymethylbilane => H2O + Uroporphyrinogen III | cytosol | 4.2.1.75 | (A13Y_RS02075 or WP_000026067.1) or (A13Y_RS20135 or WP_001275854.1) | -
Uroporphyrinogen Decarboxylase (Uroporphyrinogen Iii) | 4 H+ + Uroporphyrinogen III => 4 CO2 + Coproporphyrinogen III | cytosol | 4.1.1.37 | A13Y_RS01035 | -
Coproporphyrinogen Oxidase (O2 Required) | Coproporphyrinogen III + 2 H+ + O2 => 2 CO2 + 2 H2O + Protoporphyrinogen IX | cytosol | 1.3.3.3 | A13Y_RS09480 | -
uroporphyrinogen decarboxylase (uroporphyrinogen I) | UroporphyrinogenI + 4 H+ => 4 CO2 + Coproporphyrinogen I | cytosol | 4.1.1.37 | A13Y_RS01035 | -